One subsystem of Lactobacillus paracasei strain LC-Ikematsu (Tjmoutinho/Lactobacillus), a genome-scale metabolic model of Lacticaseibacillus paracasei: 15 reactions and 28 genes.
The model file names no subsystems; reactions are grouped by the subsystem or pathway that their identifiers have in BiGG, VMH, KEGG or MetaCyc, so a group may be only a fragment of its pathway.

1. UDPglucose 4-epimerase, EC 5.1.3.2
   UDP-glucose <=> UDP-galactose  (cytosol)
   Genes: 1597__SBML_DOT5SBML_DOT__peg_._1362 or 1597__SBML_DOT5SBML_DOT__peg_._441

2. UTP:alpha-D-galactose-1-phosphate uridylyltransferase, EC 2.7.7.10
   UTP + D-Galactose 1-phosphate <=> PPi + UDP-galactose  (cytosol)
   Genes: 1597__SBML_DOT5SBML_DOT__peg_._442

3. a-galactosidase (stachyose), EC 3.2.1.22
   H2O + Stachyose => Galactose + Melitose  (cytosol)
   Genes: 1597__SBML_DOT5SBML_DOT__peg_._1301 or 1597__SBML_DOT5SBML_DOT__peg_._1441 or 1597__SBML_DOT5SBML_DOT__peg_._1786 or 1597__SBML_DOT5SBML_DOT__peg_._2094 or 1597__SBML_DOT5SBML_DOT__peg_._2104 or 1597__SBML_DOT5SBML_DOT__peg_._580

4. melibiose galactohydrolase, EC 3.2.1.22
   H2O + Melibiose <=> D-Glucose + Galactose  (cytosol)
   Genes: 1597__SBML_DOT5SBML_DOT__peg_._1301 or 1597__SBML_DOT5SBML_DOT__peg_._1441 or 1597__SBML_DOT5SBML_DOT__peg_._1786 or 1597__SBML_DOT5SBML_DOT__peg_._2094 or 1597__SBML_DOT5SBML_DOT__peg_._2104 or 1597__SBML_DOT5SBML_DOT__peg_._580

5. ATP:D-galactose 1-phosphotransferase, EC 2.7.1.6
   ATP + Galactose <=> ADP + H+ + D-Galactose 1-phosphate  (cytosol)
   Genes: 1597__SBML_DOT5SBML_DOT__peg_._440

6. Raffinose galactohydrolase, EC 3.2.1.22
   H2O + Melitose => Sucrose + Galactose  (cytosol)
   Genes: 1597__SBML_DOT5SBML_DOT__peg_._1301 or 1597__SBML_DOT5SBML_DOT__peg_._1441 or 1597__SBML_DOT5SBML_DOT__peg_._1786 or 1597__SBML_DOT5SBML_DOT__peg_._2094 or 1597__SBML_DOT5SBML_DOT__peg_._2104 or 1597__SBML_DOT5SBML_DOT__peg_._580

7. sucrose glucohydrolase, EC 3.2.1.10, 3.2.1.20, 3.2.1.48
   H2O + Sucrose => D-Glucose + D-Fructose  (cytosol)
   Genes: (1597__SBML_DOT5SBML_DOT__peg_._1167 or 1597__SBML_DOT5SBML_DOT__peg_._2928) or (1597__SBML_DOT5SBML_DOT__peg_._1156 or 1597__SBML_DOT5SBML_DOT__peg_._2796) or (1597__SBML_DOT5SBML_DOT__peg_._1147 or 1597__SBML_DOT5SBML_DOT__peg_._2516 or 1597__SBML_DOT5SBML_DOT__peg_._674)

8. Lactose 6-phosphate 6-phosphogalactohydrolase, EC 3.2.1.85
   H2O + Lactose-6-phosphate => beta-D-Glucose + 6-Phospho-D-galactose  (cytosol)
   Genes: 1597__SBML_DOT5SBML_DOT__peg_._438

9. D-Galactose 6-phosphate ketol-isomerase, EC 5.3.1.26
   6-Phospho-D-galactose <=> D-Tagatose 6-phosphate  (cytosol)
   Genes: 1597__SBML_DOT5SBML_DOT__peg_._456 or 1597__SBML_DOT5SBML_DOT__peg_._455

10. UTP:D-Tagatose 6-phosphate 1-phosphotransferase, EC 2.7.1.11
   UTP + D-Tagatose 6-phosphate <=> UDP + H+ + D-Tagatose 1,6-biphosphate  (cytosol)
   Genes: 1597__SBML_DOT5SBML_DOT__peg_._2728

11. CTP:D-Tagatose 6-phosphate 1-phosphotransferase, EC 2.7.1.11
   CTP + D-Tagatose 6-phosphate <=> H+ + CDP + D-Tagatose 1,6-biphosphate  (cytosol)
   Genes: 1597__SBML_DOT5SBML_DOT__peg_._2728

12. ATP:D-tagatose-6-phosphate 1-phosphotransferase, EC 2.7.1.11, 2.7.1.144, 2.7.1.56
   ATP + D-Tagatose 6-phosphate <=> ADP + H+ + D-Tagatose 1,6-biphosphate  (cytosol)
   Genes: ((1597__SBML_DOT5SBML_DOT__peg_._1142 or 1597__SBML_DOT5SBML_DOT__peg_._453) and 1597__SBML_DOT5SBML_DOT__peg_._1247) or 1597__SBML_DOT5SBML_DOT__peg_._1232 or 1597__SBML_DOT5SBML_DOT__peg_._2728 or 1597__SBML_DOT5SBML_DOT__peg_._440

13. ITP:D-Tagatose 6-phosphate 1-phosphotransferase, EC 2.7.1.11
   ITP + D-Tagatose 6-phosphate <=> H+ + IDP + D-Tagatose 1,6-biphosphate  (cytosol)
   Genes: 1597__SBML_DOT5SBML_DOT__peg_._2728

14. D-tagatose 1,6-bisphosphate D-glyceraldehyde-3-phosphate-lyase (glycerone-phosphate-forming), EC 4.1.2.40
   D-Tagatose 1,6-biphosphate <=> Glycerone-phosphate + Glyceraldehyde3-phosphate  (cytosol)
   Genes: 1597__SBML_DOT5SBML_DOT__peg_._1081 or 1597__SBML_DOT5SBML_DOT__peg_._454 or 1597__SBML_DOT5SBML_DOT__peg_._688

15. rxn03838, EC 3.2.1.22
   H2O + Manninotriose => Galactose + Melibiose  (cytosol)
   Genes: 1597__SBML_DOT5SBML_DOT__peg_._1301 or 1597__SBML_DOT5SBML_DOT__peg_._1441 or 1597__SBML_DOT5SBML_DOT__peg_._1786 or 1597__SBML_DOT5SBML_DOT__peg_._2094 or 1597__SBML_DOT5SBML_DOT__peg_._2104 or 1597__SBML_DOT5SBML_DOT__peg_._580

Genes: 1597__SBML_DOT5SBML_DOT__peg_._2728, 1597__SBML_DOT5SBML_DOT__peg_._1142, 1597__SBML_DOT5SBML_DOT__peg_._453, 1597__SBML_DOT5SBML_DOT__peg_._1247, 1597__SBML_DOT5SBML_DOT__peg_._1232, 1597__SBML_DOT5SBML_DOT__peg_._440, 1597__SBML_DOT5SBML_DOT__peg_._1362, 1597__SBML_DOT5SBML_DOT__peg_._441, 1597__SBML_DOT5SBML_DOT__peg_._1081, 1597__SBML_DOT5SBML_DOT__peg_._454, 1597__SBML_DOT5SBML_DOT__peg_._688, 1597__SBML_DOT5SBML_DOT__peg_._1167, 1597__SBML_DOT5SBML_DOT__peg_._2928, 1597__SBML_DOT5SBML_DOT__peg_._1156, 1597__SBML_DOT5SBML_DOT__peg_._2796, 1597__SBML_DOT5SBML_DOT__peg_._1147, 1597__SBML_DOT5SBML_DOT__peg_._2516, 1597__SBML_DOT5SBML_DOT__peg_._674, 1597__SBML_DOT5SBML_DOT__peg_._456, 1597__SBML_DOT5SBML_DOT__peg_._455, 1597__SBML_DOT5SBML_DOT__peg_._1301, 1597__SBML_DOT5SBML_DOT__peg_._1441, 1597__SBML_DOT5SBML_DOT__peg_._1786, 1597__SBML_DOT5SBML_DOT__peg_._2094, 1597__SBML_DOT5SBML_DOT__peg_._2104, 1597__SBML_DOT5SBML_DOT__peg_._580, 1597__SBML_DOT5SBML_DOT__peg_._442, 1597__SBML_DOT5SBML_DOT__peg_._438

Subsystem: Galactose metabolism